Riboflavin metabolism in Bacteroides salanitronis (strain DSM 18170 / JCM 13567 / BL78)
Subsystem of Path2Models BMID000000141882, a genome-scale metabolic model of Bacteroides salanitronis (strain DSM 18170 / JCM 13567 / BL78). It holds 11 reactions and 12 genes.
The model assigns no subsystems; reactions are grouped by the KEGG pathway of their KEGG reaction, so a group may be only a fragment of its pathway. Arrows are two-way because the pipeline did not curate directions.

- H(+) + ATP + flavin mononucleotide <=> diphosphate(3-) + FAD in the intracellular. ATP:FMN adenylyltransferase (EC 2.7.7.2), encoded by Bacsa_2128 or MetaCyc_GHA0_2250_MONOMER. KEGG R00161.
- 3 H2O + GTP <=> 2 H(+) + diphosphate(3-) + formate + 2,5-diamino-4-hydroxy-6-(5-phosphonatoribosylamino)pyrimidine(3-) in the intracellular. GTP 7,8-8,9-dihydrolase (diphosphate-forming) (EC 3.5.4.25), encoded by Bacsa_3290 or MetaCyc_GHA0_3459_MONOMER. KEGG R00425.
- H(+) + H2O + 2,5-diamino-4-hydroxy-6-(5-phosphonatoribosylamino)pyrimidine(3-) <=> NH4(+) + 5-amino-6-(5-phospho-D-ribosylamino)uracil in the intracellular. 2,5-Diamino-6-hydroxy-4-(5-phosphoribosylamino)-pyrimidine 2-aminohydrolase (EC 3.5.4.26), encoded by Bacsa_2084 or MetaCyc_GHA0_2206_MONOMER. KEGG R03459.
- H(+) + 5-amino-6-(5-phospho-D-ribosylamino)uracil + NADPH <=> 5-amino-6-(5-phospho-D-ribitylamino)uracil + NADP(+) in the intracellular. 5-amino-6-(5-phosphoribitylamino)uracil:NADP+ 1'-oxidoreductase (EC 1.1.1.193), encoded by Bacsa_2084 or MetaCyc_GHA0_2206_MONOMER. KEGG R03458.
- 5-amino-6-(D-ribitylamino)uracil + phosphate <=> 5-amino-6-(5-phospho-D-ribitylamino)uracil + H2O in the intracellular. R07280 (EC 3.1.3.-), no gene assigned. KEGG R07280.
- 2 H(+) + flavin mononucleotide + NADPH <=> FMNH2 + NADP(+) in the intracellular. FMNH2:NADP+ oxidoreductase (EC 1.5.1.-, 1.5.1.29, 1.5.1.38, 1.5.1.39), encoded by MetaCyc_GHA0_848_MONOMER or MetaCyc_GHA0_1058_MONOMER. KEGG R05706.
- H(+) + 1-deoxy-L-glycero-tetrulose 4-phosphate + formate <=> D-ribulose 5-phosphate(2-) in the intracellular. D-ribulose 5-phosphate formate-lyase (L-3,4-dihydroxybutan-2-one 4-phosphate-forming) (EC 4.1.99.12), encoded by Bacsa_3290 or MetaCyc_GHA0_3459_MONOMER. KEGG R07281.
- H(+) + flavin mononucleotide + ADP <=> riboflavin + ATP in the intracellular. ATP:riboflavin 5'-phosphotransferase (EC 2.7.1.26), encoded by Bacsa_2128 or MetaCyc_GHA0_2250_MONOMER. KEGG R00549.
- H(+) + riboflavin + 5-amino-6-(D-ribitylamino)uracil <=> H(+) + 2 6,7-dimethyl-8-(1-D-ribityl)lumazine in the intracellular. 6,7-Dimethyl-8-(1-D-ribityl)lumazine:6,7-dimethyl-8-(1-D-ribityl)lumazine 2,3-butanediyltransferase (EC 2.5.1.9), encoded by Bacsa_3537 or MetaCyc_GHA0_186_MONOMER or MetaCyc_GHA0_3718_MONOMER. KEGG R00066.
- H(+) + 6,7-dimethyl-8-(1-D-ribityl)lumazine + 2 H2O + phosphate <=> H(+) + 1-deoxy-L-glycero-tetrulose 4-phosphate + 5-amino-6-(D-ribitylamino)uracil in the intracellular. 5-amino-6-(D-ribitylamino)uracil butanedionetransferase (EC 2.5.1.78, 2.5.1.9), encoded by Bacsa_0089 or MetaCyc_GHA0_186_MONOMER. KEGG R04457.
- H(+) + CDP + flavin mononucleotide <=> riboflavin + CTP(3-) in the intracellular. CTP:riboflavin 5'-phosphotransferase (EC 2.7.1.161), encoded by Bacsa_2128. KEGG R08574.

Genes: Bacsa_3290, MetaCyc_GHA0_3459_MONOMER, Bacsa_2128, MetaCyc_GHA0_2250_MONOMER, Bacsa_2084, MetaCyc_GHA0_2206_MONOMER, Bacsa_0089, MetaCyc_GHA0_186_MONOMER, Bacsa_3537, MetaCyc_GHA0_3718_MONOMER, MetaCyc_GHA0_848_MONOMER, MetaCyc_GHA0_1058_MONOMER